A KEGG organism pathway
Organism: Calothrix sp. NIES-2098 (Prokaryotes > Bacteria > Cyanobacteriota > Calothrix)
Derived from the reference map by orthology, which does not show that the pathway is active here.

Reaction sequence 1:
1. CO2 + D-Ribulose 1,5-bisphosphate => 3-Phospho-D-glycerate. D-Ribulose 1,5-bisphosphate + CO2 + H2O <=> 2 3-Phospho-D-glycerate (R00024, EC 4.1.1.39). Catalysed by ribulose-bisphosphate carboxylase large chain: NIES2098_63380; ribulose-bisphosphate carboxylase small chain: NIES2098_63360.
2. 3-Phospho-D-glycerate <=> 3-Phospho-D-glyceroyl phosphate. ATP + 3-Phospho-D-glycerate <=> ADP + 3-Phospho-D-glyceroyl phosphate (R01512, EC 2.7.2.3). Catalysed by phosphoglycerate kinase: pgk (NIES2098_70710).
3. 3-Phospho-D-glyceroyl phosphate <=> D-Glyceraldehyde 3-phosphate. D-Glyceraldehyde 3-phosphate + Orthophosphate + NAD+ <=> 3-Phospho-D-glyceroyl phosphate + NADH + H+ (R01061, EC 1.2.1.12, 1.2.1.59). Catalysed by glyceraldehyde 3-phosphate dehydrogenase (phosphorylating): NIES2098_13360; glyceraldehyde-3-phosphate dehydrogenase (NAD(P)+) (phosphorylating): NIES2098_35430. Alternatively: D-Glyceraldehyde 3-phosphate + Orthophosphate + NADP+ <=> 3-Phospho-D-glyceroyl phosphate + NADPH + H+ (R01063, EC 1.2.1.59). Catalysed by glyceraldehyde-3-phosphate dehydrogenase (NAD(P)+) (phosphorylating): NIES2098_35430.
4. D-Glyceraldehyde 3-phosphate <=> Glycerone phosphate (R01015, EC 5.3.1.1). Catalysed by triosephosphate isomerase (TIM): NIES2098_63980.
5. D-Glyceraldehyde 3-phosphate + Glycerone phosphate <=> D-Fructose 1,6-bisphosphate. D-Fructose 1,6-bisphosphate <=> Glycerone phosphate + D-Glyceraldehyde 3-phosphate (R01068, EC 4.1.2.13). Catalysed by fructose-bisphosphate aldolase, class II: NIES2098_36190; fructose-bisphosphate aldolase, class I: NIES2098_65970.
6. D-Fructose 1,6-bisphosphate => D-Fructose 6-phosphate. D-Fructose 1,6-bisphosphate + H2O <=> D-Fructose 6-phosphate + Orthophosphate (R00762, EC 3.1.3.11). Catalysed by fructose-1,6-bisphosphatase I: NIES2098_59360; fructose-1,6-bisphosphatase II / sedoheptulose-1,7-bisphosphatase: NIES2098_61240.
7. D-Fructose 6-phosphate + D-Glyceraldehyde 3-phosphate <=> D-Erythrose 4-phosphate + D-Xylulose 5-phosphate (R01067, EC 2.2.1.1). Catalysed by transketolase: NIES2098_27050, NIES2098_36640.
8. D-Erythrose 4-phosphate + Glycerone phosphate => Sedoheptulose 1,7-bisphosphate. Sedoheptulose 1,7-bisphosphate <=> Glycerone phosphate + D-Erythrose 4-phosphate (R01829, EC 4.1.2.13). Catalysed by fructose-bisphosphate aldolase, class II: NIES2098_36190; fructose-bisphosphate aldolase, class I: NIES2098_65970.
9. From the product of step 7: D-Erythrose 4-phosphate + D-Fructose 6-phosphate <=> Sedoheptulose 7-phosphate + D-Glyceraldehyde 3-phosphate. Sedoheptulose 7-phosphate + D-Glyceraldehyde 3-phosphate <=> D-Erythrose 4-phosphate + D-Fructose 6-phosphate (R08575, EC 2.2.1.2). Catalysed by transaldolase: NIES2098_13380, NIES2098_44240, NIES2098_59370.
10. From the product of step 8: Sedoheptulose 1,7-bisphosphate => Sedoheptulose 7-phosphate. Sedoheptulose 1,7-bisphosphate + H2O <=> Sedoheptulose 7-phosphate + Orthophosphate (R01845, EC 3.1.3.11, 3.1.3.37). Catalysed by fructose-1,6-bisphosphatase II / sedoheptulose-1,7-bisphosphatase: NIES2098_61240.
11. Sedoheptulose 7-phosphate + D-Glyceraldehyde 3-phosphate <=> D-Ribose 5-phosphate + D-Xylulose 5-phosphate (R01641, EC 2.2.1.1). Catalysed by transketolase: NIES2098_27050, NIES2098_36640.
12. D-Ribose 5-phosphate <=> D-Ribulose 5-phosphate (R01056, EC 5.3.1.6). Catalysed by ribose 5-phosphate isomerase A: NIES2098_70040.
13. From the product of step 11: D-Xylulose 5-phosphate <=> D-Ribulose 5-phosphate. D-Ribulose 5-phosphate <=> D-Xylulose 5-phosphate (R01529, EC 5.1.3.1). Catalysed by ribulose-phosphate 3-epimerase: NIES2098_68710.
14. D-Ribulose 5-phosphate => D-Ribulose 1,5-bisphosphate. ATP + D-Ribulose 5-phosphate <=> ADP + D-Ribulose 1,5-bisphosphate (R01523, EC 2.7.1.19). Catalysed by phosphoribulokinase: NIES2098_36500, NIES2098_44920.

Reaction sequence 2:
1. alpha-D-Glucose => alpha-D-Glucose 6-phosphate. ATP + alpha-D-Glucose <=> ADP + alpha-D-Glucose 6-phosphate (R01786, EC 2.7.1.2). Catalysed by glucokinase: NIES2098_09420; glucokinase: NIES2098_63330, NIES2098_70850. Alternatively: Polyphosphate + alpha-D-Glucose <=> Polyphosphate + alpha-D-Glucose 6-phosphate (R02189, EC 2.7.1.63). Catalysed by polyphosphate glucokinase: NIES2098_09940.
2. alpha-D-Glucose 6-phosphate <=> D-Fructose 6-phosphate (R13199, EC 5.3.1.9). Catalysed by glucose-6-phosphate isomerase: NIES2098_61340.
3. D-Fructose 6-phosphate => D-Fructose 1,6-bisphosphate. ATP + D-Fructose 6-phosphate <=> ADP + D-Fructose 1,6-bisphosphate (R00756, EC 2.7.1.11). Catalysed by ATP-dependent phosphofructokinase / diphosphate-dependent phosphofructokinase: NIES2098_05220, NIES2098_54180.
4. D-Fructose 1,6-bisphosphate <=> Glycerone phosphate + D-Glyceraldehyde 3-phosphate. Reaction R01068 (NIES2098_36190, NIES2098_65970), as in step 5 of reaction sequence 1.
5. Glycerone phosphate <=> D-Glyceraldehyde 3-phosphate. Reaction R01015 (NIES2098_63980), as in step 4 of reaction sequence 1.
6. D-Glyceraldehyde 3-phosphate <=> 3-Phospho-D-glyceroyl phosphate. Reaction R01061 (NIES2098_13360, NIES2098_35430), as in step 3 of reaction sequence 1. Alternatively: Reaction R01063 (NIES2098_35430), as in step 3 of reaction sequence 1.
7. 3-Phospho-D-glyceroyl phosphate <=> 3-Phospho-D-glycerate. Reaction R01512 (pgk), as in step 2 of reaction sequence 1.
8. 3-Phospho-D-glycerate <=> 2-Phospho-D-glycerate. 2-Phospho-D-glycerate <=> 3-Phospho-D-glycerate (R01518, EC 5.4.2.12). Catalysed by 2,3-bisphosphoglycerate-independent phosphoglycerate mutase: NIES2098_04360.
9. 2-Phospho-D-glycerate <=> Phosphoenolpyruvate. 2-Phospho-D-glycerate <=> Phosphoenolpyruvate + H2O (R00658, EC 4.2.1.11). Catalysed by enolase 1/2/3: NIES2098_60350.
10. Phosphoenolpyruvate => Pyruvate. ATP + Pyruvate <=> ADP + Phosphoenolpyruvate (R00200, EC 2.7.1.40). Catalysed by pyruvate kinase: NIES2098_13370, pykF4 (NIES2098_45570), NIES2098_54060.

Reaction sequence 3:
1. beta-D-Glucose 6-phosphate => D-Glucono-1,5-lactone 6-phosphate. beta-D-Glucose 6-phosphate + NADP+ <=> D-Glucono-1,5-lactone 6-phosphate + NADPH + H+ (R02736, EC 1.1.1.363, 1.1.1.49). Catalysed by glucose-6-phosphate 1-dehydrogenase: zwf (NIES2098_37120), NIES2098_59380. Alternatively: beta-D-Glucose 6-phosphate + NAD+ <=> D-Glucono-1,5-lactone 6-phosphate + NADH + H+ (R10907, EC 1.1.1.363). Catalysed by glucose-6-phosphate 1-dehydrogenase: zwf, NIES2098_59380.
2. D-Glucono-1,5-lactone 6-phosphate => 6-Phospho-D-gluconate. D-Glucono-1,5-lactone 6-phosphate + H2O <=> 6-Phospho-D-gluconate (R02035, EC 3.1.1.31). Catalysed by 6-phosphogluconolactonase: NIES2098_22230.
3. 6-Phospho-D-gluconate => D-Ribulose 5-phosphate. 6-Phospho-D-gluconate + NADP+ <=> D-Ribulose 5-phosphate + CO2 + NADPH + H+ (R01528, EC 1.1.1.44). Catalysed by 6-phosphogluconate dehydrogenase: NIES2098_21820. Alternatively: 6-Phospho-D-gluconate + NAD+ <=> D-Ribulose 5-phosphate + CO2 + NADH + H+ (R10221, EC 1.1.1.343). Catalysed by 6-phosphogluconate dehydrogenase: NIES2098_21820.
4. D-Ribulose 5-phosphate <=> D-Xylulose 5-phosphate. Reaction R01529 (NIES2098_68710), as in step 13 of reaction sequence 1.
5. From the product of step 3: D-Ribulose 5-phosphate <=> D-Ribose 5-phosphate. Reaction R01056 (NIES2098_70040), as in step 12 of reaction sequence 1.
6. D-Ribose 5-phosphate + D-Xylulose 5-phosphate <=> Sedoheptulose 7-phosphate + D-Glyceraldehyde 3-phosphate. Reaction R01641 (NIES2098_27050, NIES2098_36640), as in step 11 of reaction sequence 1.
7. Sedoheptulose 7-phosphate + D-Glyceraldehyde 3-phosphate <=> D-Erythrose 4-phosphate + D-Fructose 6-phosphate. Reaction R08575 (NIES2098_13380, NIES2098_44240, NIES2098_59370), as in step 9 of reaction sequence 1.
8. D-Erythrose 4-phosphate + D-Xylulose 5-phosphate <=> D-Fructose 6-phosphate + D-Glyceraldehyde 3-phosphate. Reaction R01067 (NIES2098_27050, NIES2098_36640), as in step 7 of reaction sequence 1.
9. D-Fructose 6-phosphate <=> alpha-D-Glucose 6-phosphate. Reaction R13199 (NIES2098_61340), as in step 2 of reaction sequence 2.
10. alpha-D-Glucose 6-phosphate <=> beta-D-Glucose 6-phosphate (R02739, EC 5.3.1.9). Catalysed by glucose-6-phosphate isomerase: NIES2098_61340.

Reaction sequence 4:
1. Glycine + Lipoylprotein <=> [Protein]-S8-aminomethyldihydrolipoyllysine + CO2 (R03425, EC 1.4.4.2). Catalysed by glycine cleavage system P protein (glycine dehydrogenase): NIES2098_50650.
2. [Protein]-S8-aminomethyldihydrolipoyllysine + Tetrahydrofolate <=> Dihydrolipoylprotein + 5,10-Methylenetetrahydrofolate + Ammonia (R04125, EC 2.1.2.10). Catalysed by glycine cleavage system T protein (aminomethyltransferase): NIES2098_50630.
3. Dihydrolipoylprotein => Lipoylprotein. Dihydrolipoylprotein + NAD+ <=> Lipoylprotein + NADH + H+ (R03815, EC 1.8.1.4). Catalysed by dihydrolipoyl dehydrogenase: NIES2098_12160.
4. From the substrate of step 2: Glycine + Tetrahydrofolate => Ammonia + 5,10-Methylenetetrahydrofolate. Glycine + Tetrahydrofolate + NAD+ <=> 5,10-Methylenetetrahydrofolate + Ammonia + CO2 + NADH + H+ (R01221, EC 1.4.1.27). Catalysed by glycine cleavage system P protein (glycine dehydrogenase): NIES2098_50650; dihydrolipoyl dehydrogenase: NIES2098_12160; glycine cleavage system T protein (aminomethyltransferase): NIES2098_50630; glycine cleavage system H protein: NIES2098_50640.

Reaction sequence 5:
1. Oxaloacetate + Acetyl-CoA <=> Citrate. Citrate + CoA <=> Acetyl-CoA + H2O + Oxaloacetate (R00351, EC 2.3.3.1). Catalysed by citrate synthase: NIES2098_45150.
2. Citrate => Isocitrate. Citrate <=> cis-Aconitate + H2O (R01325, EC 4.2.1.3). Catalysed by aconitate hydratase 2 / 2-methylisocitrate dehydratase: NIES2098_46890. Then: Isocitrate <=> cis-Aconitate + H2O (R01900, EC 4.2.1.3). Catalysed by aconitate hydratase 2 / 2-methylisocitrate dehydratase: NIES2098_46890. Alternatively: Citrate <=> Isocitrate (R01324, EC 4.2.1.3). Catalysed by aconitate hydratase 2 / 2-methylisocitrate dehydratase: NIES2098_46890.
3. Isocitrate => 2-Oxoglutarate. Isocitrate + NADP+ <=> Oxalosuccinate + NADPH + H+ (R01899, EC 1.1.1.42). Catalysed by isocitrate dehydrogenase: icd (NIES2098_42360). Then: Oxalosuccinate <=> 2-Oxoglutarate + CO2 (R00268, EC 1.1.1.42). Catalysed by isocitrate dehydrogenase: icd. Alternatively: Isocitrate + NADP+ <=> 2-Oxoglutarate + CO2 + NADPH + H+ (R00267, EC 1.1.1.42). Catalysed by isocitrate dehydrogenase: icd.

Reaction sequence 6:
1. Pyruvate + Thiamin diphosphate => 2-(alpha-Hydroxyethyl)thiamine diphosphate. Pyruvate + Thiamin diphosphate <=> 2-(alpha-Hydroxyethyl)thiamine diphosphate + CO2 (R00014, EC 1.2.4.1). Catalysed by pyruvate dehydrogenase E1 component subunit alpha: NIES2098_36240; pyruvate dehydrogenase E1 component subunit beta: NIES2098_47520.
2. 2-(alpha-Hydroxyethyl)thiamine diphosphate + Enzyme N6-(lipoyl)lysine <=> [Dihydrolipoyllysine-residue acetyltransferase] S-acetyldihydrolipoyllysine + Thiamin diphosphate (R03270, EC 1.2.4.1). Catalysed by pyruvate dehydrogenase E1 component subunit alpha: NIES2098_36240; pyruvate dehydrogenase E1 component subunit beta: NIES2098_47520.
3. [Dihydrolipoyllysine-residue acetyltransferase] S-acetyldihydrolipoyllysine => Acetyl-CoA + Enzyme N6-(dihydrolipoyl)lysine. Acetyl-CoA + Enzyme N6-(dihydrolipoyl)lysine <=> CoA + [Dihydrolipoyllysine-residue acetyltransferase] S-acetyldihydrolipoyllysine (R02569, EC 2.3.1.12). Catalysed by pyruvate dehydrogenase E2 component (dihydrolipoyllysine-residue acetyltransferase): NIES2098_52130.
- Alternative to steps 1-3: Pyruvate => Acetyl-CoA. Pyruvate + CoA + NAD+ <=> Acetyl-CoA + CO2 + NADH + H+ (R00209, EC 1.2.1.104). Catalysed by pyruvate dehydrogenase E1 component subunit alpha: NIES2098_36240; pyruvate dehydrogenase E1 component subunit beta: NIES2098_47520; dihydrolipoyl dehydrogenase: NIES2098_12160; pyruvate dehydrogenase E2 component (dihydrolipoyllysine-residue acetyltransferase): NIES2098_52130. Alternatively: 2 Reduced ferredoxin + Acetyl-CoA + CO2 + 2 H+ <=> 2 Oxidized ferredoxin + Pyruvate + CoA (R01196, EC 1.2.7.1). Catalysed by pyruvate-ferredoxin/flavodoxin oxidoreductase: nifJ (NIES2098_53350), NIES2098_67510. Alternatively: Pyruvate + CoA + Oxidized flavodoxin <=> Acetyl-CoA + CO2 + Reduced flavodoxin (R10866, EC 1.2.8.1). Catalysed by pyruvate-ferredoxin/flavodoxin oxidoreductase: nifJ, NIES2098_67510.
4. Enzyme N6-(dihydrolipoyl)lysine => Enzyme N6-(lipoyl)lysine. Enzyme N6-(dihydrolipoyl)lysine + NAD+ <=> Enzyme N6-(lipoyl)lysine + NADH + H+ (R07618, EC 1.8.1.4). Catalysed by dihydrolipoyl dehydrogenase: NIES2098_12160.

Reaction sequence 7:
1. L-Serine => O-Acetyl-L-serine. L-Serine + Acetyl-CoA <=> O-Acetyl-L-serine + CoA (R00586, EC 2.3.1.30). Catalysed by serine O-acetyltransferase: NIES2098_05990, NIES2098_35630, NIES2098_59330.
2. O-Acetyl-L-serine + Hydrogen sulfide => L-Cysteine. O-Acetyl-L-serine + Hydrogen sulfide <=> L-Cysteine + Acetate (R00897, EC 2.5.1.47). Catalysed by cysteine synthase: NIES2098_06010, NIES2098_14810, NIES2098_66880, NIES2098_69620.

Reaction sequence 8:
1. Phosphoenolpyruvate + CO2 => Oxaloacetate. Orthophosphate + Oxaloacetate <=> H2O + Phosphoenolpyruvate + CO2 (R00345, EC 4.1.1.31). Catalysed by phosphoenolpyruvate carboxylase: NIES2098_45320.
2. Oxaloacetate <=> (S)-Malate. (S)-Malate + NAD+ <=> Oxaloacetate + NADH + H+ (R00342, EC 1.1.1.37). Catalysed by malate dehydrogenase: NIES2098_61410.

Reaction sequence 9 (genes listed for only part of it):
1. Acetyl-CoA <=> Pyruvate. Reaction R01196 (nifJ, NIES2098_67510), as in the alternative to steps 1-3 of reaction sequence 6. Alternatively: Reaction R10866 (nifJ, NIES2098_67510), as in the alternative to steps 1-3 of reaction sequence 6.
2. Pyruvate => Phosphoenolpyruvate. ATP + Pyruvate + H2O <=> AMP + Phosphoenolpyruvate + Orthophosphate (R00199, EC 2.7.9.2). Catalysed by pyruvate, water dikinase: NIES2098_06510, NIES2098_49850, NIES2098_50010, NIES2098_55950.
3. Phosphoenolpyruvate => Oxaloacetate. Reaction R00345 (NIES2098_45320), as in step 1 of reaction sequence 8.
4. Oxaloacetate <=> (S)-Malate. Reaction R00342 (NIES2098_61410), as in step 2 of reaction sequence 8.
5. (S)-Malate <=> Fumarate. Reaction R01082. No gene is listed for this step.
6. Fumarate <=> Succinate. Quinone + Succinate <=> Hydroquinone + Fumarate (R02164, EC 1.3.5.1). Catalysed by succinate dehydrogenase flavoprotein subunit: NIES2098_68270; succinate dehydrogenase iron-sulfur subunit: NIES2098_59990; succinate dehydrogenase cytochrome b subunit: NIES2098_27080.
7. Succinate <=> Succinyl-CoA. ATP + Succinate + CoA <=> ADP + Orthophosphate + Succinyl-CoA (R00405, EC 6.2.1.5). Catalysed by succinyl-CoA synthetase alpha subunit: NIES2098_02250; succinyl-CoA synthetase beta subunit: NIES2098_02240.
8. Succinyl-CoA <=> 2-Oxoglutarate. Reaction R01197. No gene is listed for this step.
9. 2-Oxoglutarate <=> Isocitrate. Reaction R00267 (icd), as in step 3 of reaction sequence 5.
10. Isocitrate => cis-Aconitate. Reaction R01900 (NIES2098_46890), as in step 2 of reaction sequence 5.
11. cis-Aconitate => Citrate. Reaction R01325 (NIES2098_46890), as in step 2 of reaction sequence 5.
12. Citrate => (3S)-Citryl-CoA. Reaction R01322. No gene is listed for this step.
13. (3S)-Citryl-CoA => Oxaloacetate + Acetyl-CoA. Reaction R00354. No gene is listed for this step.

Reaction sequence 10 (genes listed for only part of it):
1. D-Ribulose 1,5-bisphosphate => 2-Phosphoglycolate + 3-Phospho-D-glycerate. D-Ribulose 1,5-bisphosphate + Oxygen <=> 3-Phospho-D-glycerate + 2-Phosphoglycolate (R03140, EC 4.1.1.39). Catalysed by ribulose-bisphosphate carboxylase large chain: NIES2098_63380; ribulose-bisphosphate carboxylase small chain: NIES2098_63360.
2. 2-Phosphoglycolate => Glycolate. Reaction R01334. No gene is listed for this step.
3. Glycolate + Oxygen => Glyoxylate + Hydrogen peroxide. Reaction R00475. No gene is listed for this step.
4. Hydrogen peroxide => Oxygen. 2 Hydrogen peroxide <=> Oxygen + 2 H2O (R00009, EC 1.11.1.6). Catalysed by catalase: katE (NIES2098_20230).
5. From the product of step 3: Glyoxylate + L-Glutamate => 2-Oxoglutarate + Glycine. Glycine + 2-Oxoglutarate <=> Glyoxylate + L-Glutamate (R00372, EC 2.6.1.44). Catalysed by alanine-glyoxylate transaminase / serine-glyoxylate transaminase / serine-pyruvate transaminase: NIES2098_41870.
- Alternative to step 5: Glyoxylate => Glycine. L-Alanine + Glyoxylate <=> Pyruvate + Glycine (R00369, EC 2.6.1.44). Catalysed by alanine-glyoxylate transaminase / serine-glyoxylate transaminase / serine-pyruvate transaminase: NIES2098_41870.
6. Glycine => L-Serine. 5,10-Methylenetetrahydrofolate + Glycine + H2O <=> Tetrahydrofolate + L-Serine (R00945, EC 2.1.2.1). Catalysed by glycine hydroxymethyltransferase: NIES2098_39620.
7. L-Serine + Glyoxylate <=> Hydroxypyruvate + Glycine (R00588, EC 2.6.1.45). Catalysed by alanine-glyoxylate transaminase / serine-glyoxylate transaminase / serine-pyruvate transaminase: NIES2098_41870.
8. Hydroxypyruvate => D-Glycerate. Reaction R01388 or R01392. No gene is listed for this step.
9. D-Glycerate => 3-Phospho-D-glycerate. ATP + D-Glycerate <=> ADP + 3-Phospho-D-glycerate (R01514, EC 2.7.1.31). Catalysed by D-glycerate 3-kinase: NIES2098_71020.
10. From the product of step 7: Glycine => Ammonia. Reaction R01221 (NIES2098_50650, NIES2098_12160, NIES2098_50630, NIES2098_50640), as in step 4 of reaction sequence 4.

Reaction sequence 11 (genes listed for only part of it):
1. 3-Phospho-D-glycerate => 3-Phosphonooxypyruvate. 3-Phospho-D-glycerate + NAD+ <=> 3-Phosphonooxypyruvate + NADH + H+ (R01513, EC 1.1.1.95). Catalysed by D-3-phosphoglycerate dehydrogenase / 2-oxoglutarate reductase: NIES2098_63510.
2. 3-Phosphonooxypyruvate => O-Phospho-L-serine. O-Phospho-L-serine + 2-Oxoglutarate <=> 3-Phosphonooxypyruvate + L-Glutamate (R04173, EC 2.6.1.52). Catalysed by phosphoserine aminotransferase: NIES2098_25200.
3. O-Phospho-L-serine => L-Serine. Reaction R00582. No gene is listed for this step.

Further reactions:
- Acetyl-CoA => Malonyl-CoA. ATP + Acetyl-CoA + HCO3- <=> ADP + Orthophosphate + Malonyl-CoA (R00742, EC 6.4.1.2). Catalysed by acetyl-CoA carboxylase, biotin carboxylase subunit: NIES2098_59940; acetyl-CoA carboxylase carboxyl transferase subunit alpha: NIES2098_27740; acetyl-CoA carboxylase carboxyl transferase subunit beta: NIES2098_13470; acetyl-CoA carboxylase biotin carboxyl carrier protein: NIES2098_35480.
- (S)-3-Hydroxybutanoyl-CoA <=> Acetoacetyl-CoA. (S)-3-Hydroxybutanoyl-CoA + NAD+ <=> Acetoacetyl-CoA + NADH + H+ (R01975, EC 1.1.1.35). Catalysed by 3-hydroxyacyl-CoA dehydrogenase: NIES2098_50790.
- Acetoacetyl-CoA <=> Acetyl-CoA. 2 Acetyl-CoA <=> CoA + Acetoacetyl-CoA (R00238, EC 2.3.1.9). Catalysed by acetyl-CoA C-acetyltransferase: NIES2098_16240.
- (S)-Malate <=> Pyruvate. (S)-Malate + NAD+ <=> Pyruvate + CO2 + NADH + H+ (R00214, EC 1.1.1.38). Catalysed by malate dehydrogenase (oxaloacetate-decarboxylating): NIES2098_08960.
- Acetate <=> Acetyl phosphate. ATP + Acetate <=> ADP + Acetyl phosphate (R00315, EC 2.7.2.1). Catalysed by acetate kinase: NIES2098_61100.
- Acetate => Acetyl-CoA. ATP + Acetate + CoA <=> AMP + Diphosphate + Acetyl-CoA (R00235, EC 6.2.1.1). Catalysed by acetyl-CoA synthetase: NIES2098_48960, NIES2098_56490.
- 10-Formyltetrahydrofolate => 5,10-Methenyltetrahydrofolate. 5,10-Methenyltetrahydrofolate + H2O <=> 10-Formyltetrahydrofolate + H+ (R01655, EC 3.5.4.9). Catalysed by methylenetetrahydrofolate dehydrogenase (NADP+) / methenyltetrahydrofolate cyclohydrolase: NIES2098_65310.
- 5,10-Methenyltetrahydrofolate => 5,10-Methylenetetrahydrofolate. 5,10-Methylenetetrahydrofolate + NADP+ <=> 5,10-Methenyltetrahydrofolate + NADPH (R01220, EC 1.5.1.5). Catalysed by methylenetetrahydrofolate dehydrogenase (NADP+) / methenyltetrahydrofolate cyclohydrolase: NIES2098_65310.
- 5,10-Methylenetetrahydrofolate => 5-Methyltetrahydrofolate. 5-Methyltetrahydrofolate + NAD+ <=> 5,10-Methylenetetrahydrofolate + NADH + H+ (R07168, EC 1.5.1.54). Catalysed by methylenetetrahydrofolate reductase (NADH): NIES2098_57060.
- 3-Oxopropanoate => Acetyl-CoA. 3-Oxopropanoate + CoA + NAD+ <=> Acetyl-CoA + CO2 + NADH + H+ (R00705, EC 1.2.1.18, 1.2.1.27). Catalysed by malonate-semialdehyde dehydrogenase (acetylating) / methylmalonate-semialdehyde dehydrogenase: NIES2098_05860.
- 3-Oxopropanoate => Acetyl-CoA. 3-Oxopropanoate + CoA + NADP+ <=> Acetyl-CoA + CO2 + NADPH + H+ (R00706, EC 1.2.1.18). Catalysed by malonate-semialdehyde dehydrogenase (acetylating) / methylmalonate-semialdehyde dehydrogenase: NIES2098_05860.
- 2-Dehydro-3-deoxy-6-phospho-D-gluconate <=> D-Glyceraldehyde 3-phosphate + Pyruvate (R05605, EC 4.1.2.14). Catalysed by 2-dehydro-3-deoxyphosphogluconate aldolase / (4S)-4-hydroxy-2-oxoglutarate aldolase: NIES2098_64850.
- D-Ribose 5-phosphate <=> 5-Phospho-alpha-D-ribose 1-diphosphate. ATP + D-Ribose 5-phosphate <=> AMP + 5-Phospho-alpha-D-ribose 1-diphosphate (R01049, EC 2.7.6.1). Catalysed by ribose-phosphate pyrophosphokinase: NIES2098_25590, NIES2098_45750.
- 2-Oxoglutarate <=> L-Glutamate. L-Glutamate + NADP+ + H2O <=> 2-Oxoglutarate + Ammonia + NADPH + H+ (R00248, EC 1.4.1.3). Catalysed by glutamate dehydrogenase (NAD(P)+): NIES2098_49240, NIES2098_64450.
- (Z)-But-2-ene-1,2,3-tricarboxylate <=> (2S,3R)-3-Hydroxybutane-1,2,3-tricarboxylate. (2S,3R)-3-Hydroxybutane-1,2,3-tricarboxylate <=> (Z)-But-2-ene-1,2,3-tricarboxylate + H2O (R04425, EC 4.2.1.99). Catalysed by aconitate hydratase 2 / 2-methylisocitrate dehydratase: NIES2098_46890.
- 2-Oxoglutarate => Succinyl-CoA. 2-Oxoglutarate + CoA + NAD+ <=> Succinyl-CoA + CO2 + NADH + H+ (R08549, EC 1.2.1.105). Catalysed by dihydrolipoyl dehydrogenase: NIES2098_12160.
- alpha-D-Glucose 6-phosphate <=> beta-D-Fructose 6-phosphate (R02740, EC 5.3.1.9). Catalysed by glucose-6-phosphate isomerase: NIES2098_61340.
- L-Serine => Ammonia + Pyruvate. L-Serine <=> Pyruvate + Ammonia (R00220, EC 4.3.1.19). Catalysed by threonine dehydratase: NIES2098_45810.
- D-Gluconic acid => 6-Phospho-D-gluconate. ATP + D-Gluconic acid <=> ADP + 6-Phospho-D-gluconate (R01737, EC 2.7.1.12). Catalysed by gluconokinase: NIES2098_40470.
- Formaldehyde => Formate. S-Formylglutathione + H2O <=> Formate + Glutathione (R00527, EC 3.1.2.12). Catalysed by S-formylglutathione hydrolase: NIES2098_22900.
- Formaldehyde => Formate. S-(Hydroxymethyl)glutathione + NAD+ <=> S-Formylglutathione + NADH + H+ (R06983, EC 1.1.1.284). Catalysed by S-(hydroxymethyl)glutathione dehydrogenase / alcohol dehydrogenase: NIES2098_17270.
- Links beta-D-Glucose and D-Glucono-1,5-lactone. beta-D-Glucose + NAD+ <=> D-Glucono-1,5-lactone + NADH + H+ (R01520, EC 1.1.1.47). Catalysed by glucose 1-dehydrogenase: NIES2098_44790, NIES2098_46090, NIES2098_72020.
- D-Glucono-1,5-lactone => D-Gluconic acid. D-Glucono-1,5-lactone + H2O <=> D-Gluconic acid (R01519, EC 3.1.1.17). Catalysed by gluconolactonase: NIES2098_31660, NIES2098_37860.
- Links beta-D-Glucose and D-Glucono-1,5-lactone. beta-D-Glucose + NADP+ <=> D-Glucono-1,5-lactone + NADPH + H+ (R01521, EC 1.1.1.47). Catalysed by glucose 1-dehydrogenase: NIES2098_44790, NIES2098_46090, NIES2098_72020.

Other genes on the map:
- NIES2098_38830: carboxyphosphonoenolpyruvate phosphonomutase [K03417; EC 4.1.3.30]

The pathway described above: Carbon metabolism - Calothrix sp. NIES-2098
KEGG pathway caln01200
Class: Pathway map

Modules complete in this genome:
- Cysteine biosynthesis, serine => cysteine (M00021)
- Citrate cycle, first carbon oxidation, oxaloacetate => 2-oxoglutarate (M00010)
- Glycolysis, core module involving three-carbon compounds (M00002)
- Pentose phosphate pathway (Pentose phosphate cycle) (M00004)
- PRPP biosynthesis, ribose-5P => PRPP (M00005)
- Pentose phosphate pathway, oxidative phase, glucose-6P => ribulose-5P (M00006)
- Glycolysis (Embden-Meyerhof pathway), glucose => pyruvate (M00001)
- Pentose phosphate pathway, non-oxidative phase, fructose-6P => ribose-5P (M00007)
- Glycine cleavage system (M00621)
- CAM (Crassulacean acid metabolism), dark (M00168)
- Pyruvate oxidation, pyruvate => acetyl-CoA (M00307)
- Reductive pentose phosphate cycle (Calvin cycle) (M00165)
